Pathway: Fatty acid degradation - Proteus sp. NMG38-2
KEGG pathway pron00071
Organism: Proteus sp. NMG38-2 (Prokaryotes > Bacteria > Enterobacteria > Proteus)
Genes are placed on KEGG's reference pathway by orthology. The organism may not use every step.
Only part of this genome's gene assignments is listed here.
Class: Metabolism > Lipid metabolism

beta-Oxidation (module M00087, complete in this genome)
(1) Palmitoyl-CoA => trans-Hexadec-2-enoyl-CoA. Palmitoyl-CoA + FAD <=> trans-Hexadec-2-enoyl-CoA + FADH2 (R01279, EC 1.3.99.-). Catalysed by acyl-CoA dehydrogenase: fadE (LG402_04810).
(2) trans-Hexadec-2-enoyl-CoA <=> (S)-3-Hydroxyhexadecanoyl-CoA. (S)-3-Hydroxyhexadecanoyl-CoA <=> trans-Hexadec-2-enoyl-CoA + H2O (R04738, EC 4.2.1.17). Catalysed by 3-hydroxyacyl-CoA dehydrogenase / enoyl-CoA hydratase / 3-hydroxybutyryl-CoA epimerase: fadJ (LG402_13500); 3-hydroxyacyl-CoA dehydrogenase / enoyl-CoA hydratase / 3-hydroxybutyryl-CoA epimerase / enoyl-CoA isomerase: fadB (LG402_02150).
(3) (S)-3-Hydroxyhexadecanoyl-CoA <=> 3-Oxopalmitoyl-CoA. (S)-3-Hydroxyhexadecanoyl-CoA + NAD+ <=> 3-Oxopalmitoyl-CoA + NADH + H+ (R04737, EC 1.1.1.35). Catalysed by 3-hydroxyacyl-CoA dehydrogenase / enoyl-CoA hydratase / 3-hydroxybutyryl-CoA epimerase: fadJ; 3-hydroxyacyl-CoA dehydrogenase / enoyl-CoA hydratase / 3-hydroxybutyryl-CoA epimerase / enoyl-CoA isomerase: fadB.
(4) 3-Oxopalmitoyl-CoA <=> Tetradecanoyl-CoA + Acetyl-CoA. Tetradecanoyl-CoA + Acetyl-CoA <=> CoA + 3-Oxopalmitoyl-CoA (R03991, EC 2.3.1.16). Catalysed by acetyl-CoA acyltransferase: fadA (LG402_02145), fadI (LG402_13505).
(5) Tetradecanoyl-CoA => trans-Tetradec-2-enoyl-CoA. Tetradecanoyl-CoA + FAD <=> trans-Tetradec-2-enoyl-CoA + FADH2 (R03990, EC 1.3.99.-). Catalysed by acyl-CoA dehydrogenase: fadE.
(6) trans-Tetradec-2-enoyl-CoA <=> (S)-3-Hydroxytetradecanoyl-CoA. (S)-3-Hydroxytetradecanoyl-CoA <=> trans-Tetradec-2-enoyl-CoA + H2O (R04740, EC 4.2.1.17). Catalysed by 3-hydroxyacyl-CoA dehydrogenase / enoyl-CoA hydratase / 3-hydroxybutyryl-CoA epimerase: fadJ; 3-hydroxyacyl-CoA dehydrogenase / enoyl-CoA hydratase / 3-hydroxybutyryl-CoA epimerase / enoyl-CoA isomerase: fadB.
(7) (S)-3-Hydroxytetradecanoyl-CoA <=> 3-Oxotetradecanoyl-CoA. (S)-3-Hydroxytetradecanoyl-CoA + NAD+ <=> 3-Oxotetradecanoyl-CoA + NADH (R04739, EC 1.1.1.35). Catalysed by 3-hydroxyacyl-CoA dehydrogenase / enoyl-CoA hydratase / 3-hydroxybutyryl-CoA epimerase: fadJ; 3-hydroxyacyl-CoA dehydrogenase / enoyl-CoA hydratase / 3-hydroxybutyryl-CoA epimerase / enoyl-CoA isomerase: fadB.
(8) 3-Oxotetradecanoyl-CoA <=> Lauroyl-CoA + Acetyl-CoA. Lauroyl-CoA + Acetyl-CoA <=> CoA + 3-Oxotetradecanoyl-CoA (R03858, EC 2.3.1.16). Catalysed by acetyl-CoA acyltransferase: fadA, fadI.
(9) Lauroyl-CoA => 2-trans-Dodecenoyl-CoA. Lauroyl-CoA + FAD <=> 2-trans-Dodecenoyl-CoA + FADH2 (R03857, EC 1.3.99.-). Catalysed by acyl-CoA dehydrogenase: fadE.
(10) 2-trans-Dodecenoyl-CoA <=> (S)-3-Hydroxydodecanoyl-CoA. (S)-3-Hydroxydodecanoyl-CoA <=> 2-trans-Dodecenoyl-CoA + H2O (R04170, EC 4.2.1.17). Catalysed by 3-hydroxyacyl-CoA dehydrogenase / enoyl-CoA hydratase / 3-hydroxybutyryl-CoA epimerase: fadJ; 3-hydroxyacyl-CoA dehydrogenase / enoyl-CoA hydratase / 3-hydroxybutyryl-CoA epimerase / enoyl-CoA isomerase: fadB.
(11) (S)-3-Hydroxydodecanoyl-CoA <=> 3-Oxododecanoyl-CoA. (S)-3-Hydroxydodecanoyl-CoA + NAD+ <=> 3-Oxododecanoyl-CoA + NADH + H+ (R04741, EC 1.1.1.35). Catalysed by 3-hydroxyacyl-CoA dehydrogenase / enoyl-CoA hydratase / 3-hydroxybutyryl-CoA epimerase: fadJ; 3-hydroxyacyl-CoA dehydrogenase / enoyl-CoA hydratase / 3-hydroxybutyryl-CoA epimerase / enoyl-CoA isomerase: fadB.
(12) 3-Oxododecanoyl-CoA <=> Decanoyl-CoA + Acetyl-CoA. Decanoyl-CoA + Acetyl-CoA <=> CoA + 3-Oxododecanoyl-CoA (R04742, EC 2.3.1.16). Catalysed by acetyl-CoA acyltransferase: fadA, fadI.
(13) Decanoyl-CoA => trans-Dec-2-enoyl-CoA. Decanoyl-CoA + FAD <=> trans-Dec-2-enoyl-CoA + FADH2 (R04754, EC 1.3.99.-). Catalysed by acyl-CoA dehydrogenase: fadE.
(14) trans-Dec-2-enoyl-CoA <=> (S)-Hydroxydecanoyl-CoA. (S)-Hydroxydecanoyl-CoA <=> trans-Dec-2-enoyl-CoA + H2O (R04744, EC 4.2.1.17). Catalysed by 3-hydroxyacyl-CoA dehydrogenase / enoyl-CoA hydratase / 3-hydroxybutyryl-CoA epimerase: fadJ; 3-hydroxyacyl-CoA dehydrogenase / enoyl-CoA hydratase / 3-hydroxybutyryl-CoA epimerase / enoyl-CoA isomerase: fadB.
(15) (S)-Hydroxydecanoyl-CoA <=> 3-Oxodecanoyl-CoA. Reaction R04743.
(16) 3-Oxodecanoyl-CoA <=> Octanoyl-CoA + Acetyl-CoA. Octanoyl-CoA + Acetyl-CoA <=> CoA + 3-Oxodecanoyl-CoA (R03778, EC 2.3.1.16). Catalysed by acetyl-CoA acyltransferase: fadA, fadI.
(17) Octanoyl-CoA => trans-Oct-2-enoyl-CoA. Octanoyl-CoA + FAD <=> trans-Oct-2-enoyl-CoA + FADH2 (R03777, EC 1.3.99.-). Catalysed by acyl-CoA dehydrogenase: fadE.
(18) trans-Oct-2-enoyl-CoA <=> (S)-3-Hydroxyoctanoyl-CoA. (S)-3-Hydroxyoctanoyl-CoA <=> trans-Oct-2-enoyl-CoA + H2O (R04746, EC 4.2.1.17). Catalysed by 3-hydroxyacyl-CoA dehydrogenase / enoyl-CoA hydratase / 3-hydroxybutyryl-CoA epimerase: fadJ; 3-hydroxyacyl-CoA dehydrogenase / enoyl-CoA hydratase / 3-hydroxybutyryl-CoA epimerase / enoyl-CoA isomerase: fadB.
(19) (S)-3-Hydroxyoctanoyl-CoA <=> 3-Oxooctanoyl-CoA. (S)-3-Hydroxyoctanoyl-CoA + NAD+ <=> 3-Oxooctanoyl-CoA + NADH + H+ (R04745, EC 1.1.1.35). Catalysed by 3-hydroxyacyl-CoA dehydrogenase / enoyl-CoA hydratase / 3-hydroxybutyryl-CoA epimerase: fadJ; 3-hydroxyacyl-CoA dehydrogenase / enoyl-CoA hydratase / 3-hydroxybutyryl-CoA epimerase / enoyl-CoA isomerase: fadB.
(20) 3-Oxooctanoyl-CoA <=> Hexanoyl-CoA + Acetyl-CoA. Hexanoyl-CoA + Acetyl-CoA <=> CoA + 3-Oxooctanoyl-CoA (R04747, EC 2.3.1.16). Catalysed by acetyl-CoA acyltransferase: fadA, fadI.
(21) Hexanoyl-CoA => trans-Hex-2-enoyl-CoA. Hexanoyl-CoA + FAD <=> trans-Hex-2-enoyl-CoA + FADH2 (R04751, EC 1.3.99.-). Catalysed by acyl-CoA dehydrogenase: fadE.
(22) trans-Hex-2-enoyl-CoA <=> (S)-Hydroxyhexanoyl-CoA. (S)-Hydroxyhexanoyl-CoA <=> trans-Hex-2-enoyl-CoA + H2O (R04749, EC 4.2.1.17). Catalysed by 3-hydroxyacyl-CoA dehydrogenase / enoyl-CoA hydratase / 3-hydroxybutyryl-CoA epimerase: fadJ; 3-hydroxyacyl-CoA dehydrogenase / enoyl-CoA hydratase / 3-hydroxybutyryl-CoA epimerase / enoyl-CoA isomerase: fadB.
(23) (S)-Hydroxyhexanoyl-CoA <=> 3-Oxohexanoyl-CoA. (S)-Hydroxyhexanoyl-CoA + NAD+ <=> 3-Oxohexanoyl-CoA + NADH + H+ (R04748, EC 1.1.1.35). Catalysed by 3-hydroxyacyl-CoA dehydrogenase / enoyl-CoA hydratase / 3-hydroxybutyryl-CoA epimerase: fadJ; 3-hydroxyacyl-CoA dehydrogenase / enoyl-CoA hydratase / 3-hydroxybutyryl-CoA epimerase / enoyl-CoA isomerase: fadB.
(24) 3-Oxohexanoyl-CoA <=> Butanoyl-CoA + Acetyl-CoA. Acetyl-CoA + Butanoyl-CoA <=> CoA + 3-Oxohexanoyl-CoA (R01177, EC 2.3.1.16). Catalysed by acetyl-CoA acyltransferase: fadA, fadI.
(25) Butanoyl-CoA => Crotonoyl-CoA. Butanoyl-CoA + FAD <=> FADH2 + Crotonoyl-CoA (R01175, EC 1.3.99.-). Catalysed by acyl-CoA dehydrogenase: fadE.
(26) Crotonoyl-CoA <=> (S)-3-Hydroxybutanoyl-CoA. (S)-3-Hydroxybutanoyl-CoA <=> Crotonoyl-CoA + H2O (R03026, EC 4.2.1.17). Catalysed by 3-hydroxyacyl-CoA dehydrogenase / enoyl-CoA hydratase / 3-hydroxybutyryl-CoA epimerase: fadJ; 3-hydroxyacyl-CoA dehydrogenase / enoyl-CoA hydratase / 3-hydroxybutyryl-CoA epimerase / enoyl-CoA isomerase: fadB.
(27) (S)-3-Hydroxybutanoyl-CoA <=> Acetoacetyl-CoA. (S)-3-Hydroxybutanoyl-CoA + NAD+ <=> Acetoacetyl-CoA + NADH + H+ (R01975, EC 1.1.1.35). Catalysed by 3-hydroxyacyl-CoA dehydrogenase / enoyl-CoA hydratase / 3-hydroxybutyryl-CoA epimerase: fadJ; 3-hydroxyacyl-CoA dehydrogenase / enoyl-CoA hydratase / 3-hydroxybutyryl-CoA epimerase / enoyl-CoA isomerase: fadB.
(28) Acetoacetyl-CoA <=> Acetyl-CoA. 2 Acetyl-CoA <=> CoA + Acetoacetyl-CoA (R00238, EC 2.3.1.16). Catalysed by acetyl-CoA acyltransferase: fadA, fadI.

Further reactions
(S)-3-Hydroxybutanoyl-CoA <=> (R)-3-Hydroxybutanoyl-CoA (R03276, EC 5.1.2.3). Catalysed by 3-hydroxyacyl-CoA dehydrogenase / enoyl-CoA hydratase / 3-hydroxybutyryl-CoA epimerase: fadJ; 3-hydroxyacyl-CoA dehydrogenase / enoyl-CoA hydratase / 3-hydroxybutyryl-CoA epimerase / enoyl-CoA isomerase: fadB.
Acyl-carrier protein + Long-chain fatty acid <=> Long-chain acyl-[acyl-carrier protein]. ATP + Long-chain fatty acid + Acyl-carrier protein <=> AMP + Diphosphate + Long-chain acyl-[acyl-carrier protein] (R01406, EC 6.2.1.20). Catalysed by acyl-[acyl-carrier-protein]-phospholipid O-acyltransferase / long-chain-fatty-acid--[acyl-carrier-protein] ligase: aas (LG402_04925).
cis,cis-3,6-Dodecadienoyl-CoA <=> trans,cis-Lauro-2,6-dienoyl-CoA (R04756, EC 5.3.3.8). Catalysed by 3-hydroxyacyl-CoA dehydrogenase / enoyl-CoA hydratase / 3-hydroxybutyryl-CoA epimerase / enoyl-CoA isomerase: fadB.
Primary alcohol <=> Aldehyde. Primary alcohol + NAD+ <=> Aldehyde + NADH + H+ (R00623, EC 1.1.1.1). Catalysed by acetaldehyde dehydrogenase / alcohol dehydrogenase: adhE (LG402_11255).

Modules complete in this genome
beta-Oxidation (M00087)
